AGORA2 Salmonella enterica subsp enterica serovar Agona str 10 A 05: Cholesterol metabolism
Organism: Salmonella enterica subsp enterica serovar Agona str 10 A 05
5 reactions and 6 genes.

reaction | equation | compartment | EC | gene rule | PMID
Dimethylallyltranstransferase | Dimethylallyl diphosphate + Isopentenyl diphosphate → Geranyl diphosphate + Diphosphate | cytosol | 2.5.1.1 | (WP_001047354.1 or SA10_RS15300) and unknown gene and (WP_000348074.1 or SA10_RS10740) and unknown gene | -
Geranyltranstransferase | Geranyl diphosphate + Isopentenyl diphosphate → Farnesyl diphosphate + Diphosphate | cytosol | 2.5.1.10 | ((SA10_RS10740 or WP_000348074.1) and unknown genes and (WP_001047354.1 or SA10_RS15300)) or (SA10_RS10740 or WP_000348074.1) | -
Farnesyltranstransferase | Farnesyl diphosphate + Isopentenyl diphosphate → 2-trans,6-trans,10-trans-geranylgeranyl diphosphate(3-) + Diphosphate | cytosol | 2.5.1.29 | WP_001047354.1 or SA10_RS15300 | -
Farnesyltranstransferase (Trans, Trans, Cis-Geranylgeranyl Diphosphate-Generating) | Farnesyl diphosphate + Isopentenyl diphosphate → Diphosphate + trans,trans,cis-Geranylgeranyl diphosphate | cytosol | 2.5.1.- | SA10_RS26410 | -
Squalene epoxidase (nad[c]) | H+ + NADH + O2 + squalene → (S)-2,3-epoxysqualene + H2O + NAD+ | cytosol | - | WP_000826828.1 | -

Genes: WP_001047354.1, SA10_RS15300, WP_000348074.1, SA10_RS10740, SA10_RS26410, WP_000826828.1